Pathway: Terpenoid backbone biosynthesis - Aggregatibacter actinomycetemcomitans HK1651
KEGG pathway aah00900
Organism: Aggregatibacter actinomycetemcomitans HK1651 (Prokaryotes > Bacteria > other Gammaproteobacteria > Aggregatibacter)
Derived from the reference map by orthology, which does not show that the pathway is active here.
Class: Metabolism > Metabolism of terpenoids and polyketides

Terpenoids, also known as isoprenoids, are a large class of natural products consisting of isoprene (C5) units. There are two biosynthetic pathways, the mevalonate pathway and the non-mevalonate pathway or the MEP/DOXP pathway, for the terpenoid building blocks: isopentenyl diphosphate (IPP) and dimethylallyl diphosphate (DMAPP). The action of prenyltransferases then generates higher-order building blocks: geranyl diphosphate (GPP), farsenyl diphosphate (FPP), and geranylgeranyl diphosphate (GGPP), which are the precursors of monoterpenoids (C10), sesquiterpenoids (C15), and diterpenoids (C20), respectively. Condensation of these building blocks gives rise to the precursors of sterols (C30) and carotenoids (C40). The MEP/DOXP pathway is absent in higher animals and fungi, but in green plants the MEP/DOXP and mevalonate pathways co-exist in separate cellular compartments. The MEP/DOXP pathway, operating in the plastids, is responsible for the formation of essential oil monoterpenes and linalyl acetate, some sesquiterpenes, diterpenes, and carotenoids and phytol. The mevalonate pathway, operating in the cytosol, gives rise to triterpenes, sterols, and most sesquiterpenes.

## C5 isoprenoid biosynthesis, non-mevalonate pathway (module M00096, partly present)
(1) D-Glyceraldehyde 3-phosphate + Pyruvate <=> 1-Deoxy-D-xylulose 5-phosphate. Pyruvate + D-Glyceraldehyde 3-phosphate <=> 1-Deoxy-D-xylulose 5-phosphate + CO2 (R05636, EC 2.2.1.7). Catalysed by 1-deoxy-D-xylulose-5-phosphate synthase: CF65_02050.
(2) 1-Deoxy-D-xylulose 5-phosphate => 2-C-Methyl-D-erythritol 4-phosphate. 2-C-Methyl-D-erythritol 4-phosphate + NADP+ <=> 1-Deoxy-D-xylulose 5-phosphate + NADPH + H+ (R05688, EC 1.1.1.267). Catalysed by 1-deoxy-D-xylulose-5-phosphate reductoisomerase: CF65_00602.
(3) 2-C-Methyl-D-erythritol 4-phosphate => 4-(Cytidine 5'-diphospho)-2-C-methyl-D-erythritol. 2-C-Methyl-D-erythritol 4-phosphate + CTP <=> 4-(Cytidine 5'-diphospho)-2-C-methyl-D-erythritol + Diphosphate (R05633, EC 2.7.7.60). Catalysed by 2-C-methyl-D-erythritol 4-phosphate cytidylyltransferase: CF65_01417.
(4) 4-(Cytidine 5'-diphospho)-2-C-methyl-D-erythritol => 2-Phospho-4-(cytidine 5'-diphospho)-2-C-methyl-D-erythritol. 4-(Cytidine 5'-diphospho)-2-C-methyl-D-erythritol + ATP <=> 2-Phospho-4-(cytidine 5'-diphospho)-2-C-methyl-D-erythritol + ADP (R05634, EC 2.7.1.148). Catalysed by 4-diphosphocytidyl-2-C-methyl-D-erythritol kinase: CF65_02745.
(5) 2-Phospho-4-(cytidine 5'-diphospho)-2-C-methyl-D-erythritol => 2-C-Methyl-D-erythritol 2,4-cyclodiphosphate. 2-Phospho-4-(cytidine 5'-diphospho)-2-C-methyl-D-erythritol <=> 2-C-Methyl-D-erythritol 2,4-cyclodiphosphate + CMP (R05637, EC 4.6.1.12). Catalysed by 2-C-methyl-D-erythritol 2,4-cyclodiphosphate synthase: CF65_01416.
(6) 2-C-Methyl-D-erythritol 2,4-cyclodiphosphate => 1-Hydroxy-2-methyl-2-butenyl 4-diphosphate. 2-C-Methyl-D-erythritol 2,4-cyclodiphosphate + 2 Reduced ferredoxin <=> 1-Hydroxy-2-methyl-2-butenyl 4-diphosphate + H2O + 2 Oxidized ferredoxin (R08689, EC 1.17.7.1). Catalysed by (E)-4-hydroxy-3-methylbut-2-enyl-diphosphate synthase: CF65_00106. Alternatively: 1-Hydroxy-2-methyl-2-butenyl 4-diphosphate + H2O + Oxidized flavodoxin <=> 2-C-Methyl-D-erythritol 2,4-cyclodiphosphate + Reduced flavodoxin (R10859, EC 1.17.7.3). Catalysed by (E)-4-hydroxy-3-methylbut-2-enyl-diphosphate synthase: CF65_00106.
(7) 1-Hydroxy-2-methyl-2-butenyl 4-diphosphate => Isopentenyl diphosphate. 1-Hydroxy-2-methyl-2-butenyl 4-diphosphate + 2 Reduced ferredoxin + 2 H+ <=> Isopentenyl diphosphate + 2 Oxidized ferredoxin + H2O (R05884, EC 1.17.7.4). Catalysed by 4-hydroxy-3-methylbut-2-en-1-yl diphosphate reductase: CF65_02954.
(8) Isopentenyl diphosphate <=> Dimethylallyl diphosphate. Reaction R01123. No gene is listed for this step.

## C10-C20 isoprenoid biosynthesis, bacteria (module M00364, partly present)
(1) Dimethylallyl diphosphate + Isopentenyl diphosphate => Geranyl diphosphate. Dimethylallyl diphosphate + Isopentenyl diphosphate <=> Diphosphate + Geranyl diphosphate (R01658, EC 2.5.1.1). Catalysed by farnesyl diphosphate synthase: CF65_02051.
(2) Geranyl diphosphate + Isopentenyl diphosphate => trans,trans-Farnesyl diphosphate. Geranyl diphosphate + Isopentenyl diphosphate <=> Diphosphate + trans,trans-Farnesyl diphosphate (R02003, EC 2.5.1.10). Catalysed by farnesyl diphosphate synthase: CF65_02051.
(3) trans,trans-Farnesyl diphosphate + Isopentenyl diphosphate => Geranylgeranyl diphosphate. Reaction R02061. No gene is listed for this step.

## Further reactions
  Acetyl-CoA <=> Acetoacetyl-CoA. 2 Acetyl-CoA <=> CoA + Acetoacetyl-CoA (R00238, EC 2.3.1.9). Catalysed by acetyl-CoA C-acetyltransferase: CF65_00377.
  1-Hydroxy-2-methyl-2-butenyl 4-diphosphate => Dimethylallyl diphosphate. Dimethylallyl diphosphate + 2 Oxidized ferredoxin + H2O <=> 1-Hydroxy-2-methyl-2-butenyl 4-diphosphate + 2 Reduced ferredoxin + 2 H+ (R08210, EC 1.17.7.4). Catalysed by 4-hydroxy-3-methylbut-2-en-1-yl diphosphate reductase: CF65_02954.
  trans,trans-Farnesyl diphosphate => di-trans,poly-cis-Undecaprenyl diphosphate. trans,trans-Farnesyl diphosphate + 8 Isopentenyl diphosphate <=> di-trans,poly-cis-Undecaprenyl diphosphate + 8 Diphosphate (R06447, EC 2.5.1.31). Catalysed by undecaprenyl diphosphate synthase: CF65_00603.
  trans,trans-Farnesyl diphosphate => all-trans-Octaprenyl diphosphate. trans,trans-Farnesyl diphosphate + 5 Isopentenyl diphosphate <=> all-trans-Octaprenyl diphosphate + 5 Diphosphate (R09248, EC 2.5.1.90). Catalysed by octaprenyl-diphosphate synthase: CF65_02879.
